One subsystem of Hyphomicrobium-nitrativorans (paromita98/RECONSTRUCTION-OF-GENOME-SCALE-METABOLIC-MODEL), a genome-scale metabolic model of Hyphomicrobium nitrativorans: 6 reactions and 6 genes.

- MTTL + O-Acetyl-L-homoserine → H+ + L-Methionine + Acetate in the cytosol. O-acetyl-L-homoserine:methanethiol 3-amino-3-carboxypropyltransferase (EC 2.5.1.49), encoded by NC_022997_1_3012653_3011394 or NC_022997_1_465490_464360. KEGG R00651; MetaNetX MNXR95634.
- O-Acetyl-L-homoserine + H2S → Acetate + Homocysteine in the cytosol. O-acetyl-L-homoserine:hydrogen sulfide S-(3-amino-3-carboxypropyl)transferase (EC 2.5.1.49), encoded by NC_022997_1_3012653_3011394 or NC_022997_1_465490_464360. KEGG R01287; MetaNetX MNXR95631.
- methylthioribose-1-phosphate ⇌ methylthioribulose-1-phosphate in the cytosol. 5-Methylthio-5-deoxy-D-ribose-1-phosphate ketol-isomerase (EC 5.3.1.23), encoded by NC_022997_1_3617115_3616018. KEGG R04420; MetaNetX MNXR101759.
- O-Acetyl-L-serine + H2S2O3 + trdrd → H+ + Acetate + Sulfite + L-Cysteine + trdox in the cytosol. O3-acetyl-L-serine:thiosulfate 2-amino-2-carboxyethyltransferase (reducing, L-cysteine-forming) (EC 2.5.1.49), encoded by NC_022997_1_2831037_2830120 or NC_022997_1_3012653_3011394 or NC_022997_1_465490_464360 or NC_022997_1_679587_680510. KEGG R04859; MetaNetX MNXR95636.
- 5-Deoxyribose-1-phosphate ⇌ 5-deoxy-D-ribulose-1-phosphate-c0 in the cytosol. S-methyl-5-thioribose-1-phosphate isomerase (EC 5.3.1.23), encoded by NC_022997_1_3617115_3616018.
- 5-deoxy-D-ribulose-1-phosphate-c0 ⇌ Acetaldehyde + Glycerone-phosphate in the cytosol. 5-deoxyribulose-1-phosphate aldolase (EC 4.1.2.62), encoded by NC_022997_1_3615973_3615341.

Subsystem: S-methyl-5-thio-alpha-D-ribose 1-phosphate degradation III